filtered-Reactions.tbl (DriesClose/Validation-PaRMMoSaHN): bile acids deconjugation
Organism: an organism or community that the file does not name
6 reactions and 1 gene.

reaction | equation | compartment | EC | gene rule | PMID
rxn02015_c0: Taurocholate amidohydrolase | H2O + Taurocholate → Taurine + Cholate | extracellular space | 3.5.1.74 | BPNJPA_08675 | -
rxn02795_c0: Glycochenodeoxycholate amidohydrolase | H2O + Glycochenodeoxycholate → Glycine + Chenodiol | extracellular space | 3.5.1.24 | BPNJPA_08675 | -
rxn02796_c0: chenodeoxycholoyltaurine amidohydrolase | H2O + Taurochenodeoxycholate → Taurine + Chenodiol | extracellular space | 3.5.1.74 | BPNJPA_08675 | -
rxn03094_c0: Glycodeoxycholate amidohydrolase | H2O + Glycodeoxycholate ⇌ Glycine + Deoxycholate | cytosol | 3.5.1.24 | BPNJPA_08675 | -
rxn03095_c0: Taurodeoxycholate amidohydrolase | H2O + Taurodeoxycholate ⇌ Taurine + Deoxycholate | cytosol | 3.5.1.24 | BPNJPA_08675 | -
rxn04068_c0: Glycocholate amidohydrolase | H2O + Glycocholate → Cholate + Glycine | extracellular space | 3.5.1.24 | BPNJPA_08675 | -